Citrobacter sp. 30_2 (cgj-tang/MAMBO_MCMC_run): Glutathione metabolism
Organism: Citrobacter sp.
5 reactions and 3 genes.
The model file names no subsystems; reactions are grouped by the subsystem or pathway that their identifiers have in BiGG, VMH, KEGG or MetaCyc, so a group may be only a fragment of its pathway.

1. (5-Glutamyl)-peptide:amino-acid 5-glutamyltransferase (5GLUP5T1), EC 2.3.2.2
   L-3-Cyanoalanine + L-glutamate(1-) <-> gamma-Glutamyl-beta-cyanoalanine + H2O  (cytosol)
   Genes: 0000000.0.peg.3665

2. (5-Glutamyl)-peptide:amino-acid 5-glutamyltransferase (5GLUP5T2), EC 2.3.2.2
   L-3-Cyanoalanine + L-glutamate(1-) + H+ -> gamma-Glutamyl-3-aminopropiononitrile + CO2 + H2O  (cytosol)
   Genes: 0000000.0.peg.3665

3. Gamma-glutamyltransferase (GGTA), EC 2.3.2.2
   L-cysteinylglycine + L-glutamate(1-) -> Reduced glutathione + H2O  (cytosol)
   Genes: 0000000.0.peg.3665

4. glutathione peroxidase (GTHP), EC 1.11.1.9
   2 Reduced glutathione + Hydrogen peroxide -> Oxidized glutathione + 2 H2O  (cytosol)
   Genes: 0000000.0.peg.1943

5. glutathione disulfide reductase (GTHRD), EC 1.8.1.7
   2 Reduced glutathione + NADP+ <-> Oxidized glutathione + H+ + NADPH  (cytosol)
   Genes: 0000000.0.peg.3735

Genes: 0000000.0.peg.3665, 0000000.0.peg.1943, 0000000.0.peg.3735